One subsystem of Path2Models BMID000000141441, a genome-scale metabolic model of Lactobacillus plantarum (strain ST-III): 11 reactions and 11 genes.
The model assigns no subsystems; reactions are grouped by the KEGG pathway of their KEGG reaction, so a group may be only a fragment of its pathway. Arrows are two-way because the pipeline did not curate directions.

reaction | equation | compartment | EC | gene rule | PMID
Hydrogen selenide:NADP+ oxidoreductase | 2 H(+) + 3 H2O + 3 NADP(+) + hydrogen selenide <=> 5 H(+) + selenous acid + 3 NADPH | intracellular | 1.8.1.2, 1.8.1.9 | LPST_C0591 or LPST_C2127 | -
L-selenocysteine selenide-lyase (L-alanine-forming) | H(+) + L-alanine zwitterion + an oxidized electron acceptor + hydrogen selenide <=> AH2 + L-selenocysteine zwitterion | intracellular | 4.4.1.16 | LPST_C1182 | -
O-phosphorylhomoserine:selenocysteine Se-(3-amino-3-carboxypropyl)transferase | H(+) + O-phosphonato-L-homoserine(2-) + L-selenocysteine zwitterion <=> H(+) + L-selenocystathionine + phosphate | intracellular | 2.5.1.-, 2.5.1.48 | LPST_C2165 | -
O4-succinyl-L-homoserine:L-selenocysteine Se-(3-amino-3-carboxypropyl)transferase | H(+) + L-selenocystathionine + succinate(2-) <=> L-selenocysteine zwitterion + O-succinyl-L-homoserinate(1-) | intracellular | 2.5.1.48 | LPST_C2165 | -
Selenocystathionine L-homocysteine-lyase (deaminating) | 2 H(+) + NH4(+) + pyruvate + selenohomocysteine <=> 2 H(+) + L-selenocystathionine + H2O | intracellular | 4.4.1.8 | LPST_C0208 or LPST_C2261 or LPST_C2381 | -
ATP:selenate adenylyltransferase | 2 H(+) + selenic acid + ATP <=> 2 H(+) + diphosphate(3-) + adenosine 5'-phosphoselenate | intracellular | 2.7.7.4 | LPST_C1106 | -
Selenomethionine:tRNAMet ligase (AMP-forming) | diphosphate(3-) + AMP + Sem-tRNA(Met) <=> L-selenomethionine + ATP + tRNA(Met) | intracellular | 6.1.1.10 | LPST_C0380 | -
5-methyltetrahydropteroyltri-L-glutamate:L-selenohomocysteine Se-methyltransferase | 5 H(+) + L-selenomethionine + tetrahydropteroyltri-L-glutamate(4-) <=> 5 H(+) + selenohomocysteine + 5-methyltetrahydropteroyltri-L-glutamate(4-) | intracellular | 2.1.1.13, 2.1.1.14 | LPST_C1103 | -
Se-methyl-L-selenocysteine methaneselenol-lyase (deaminating; pyruvate-forming) | H2O + Se-methyl-L-selenocysteine zwitterion <=> NH4(+) + pyruvate + methylselenol | intracellular | 4.4.1.16 | LPST_C1182 | -
methaneselenol:NADP+ oxidoreductase | 2 H2O + 2 NADP(+) + methylselenol <=> 2 H(+) + Methylselenic acid + 2 NADPH | intracellular | 1.8.1.9 | LPST_C0591 or LPST_C2127 | -
selenophosphate:L-seryl-tRNASec selenium transferase | H(+) + phosphate + L-selenocysteinyl-tRNA(Sec) <=> selenophosphate + L-seryl-tRNA(Sec) | intracellular | 2.9.1.1 | LPST_C0204 | -

Subsystem: Selenocompound metabolism